A KEGG organism pathway
Organism: Klebsiella michiganensis M1 (Prokaryotes > Bacteria > Enterobacteria > Klebsiella)
Projected from a reference pathway through KEGG orthologs, so not all of it need apply to this organism.

Reaction sequence 1 (genes listed for only part of it):
Step 1: L-Glutamate => 4-Aminobutanoate. Reaction R00261. No gene is listed for this step.
Step 2: 4-Aminobutanoate <=> Succinate semialdehyde. 4-Aminobutanoate + 2-Oxoglutarate <=> Succinate semialdehyde + L-Glutamate (R01648, EC 2.6.1.19). Catalysed by 4-aminobutyrate aminotransferase: HR38_03445.
Step 3: Succinate semialdehyde => Succinate. Succinate semialdehyde + NAD+ + H2O <=> Succinate + NADH + H+ (R00713, EC 1.2.1.16, 1.2.1.24). Catalysed by succinate-semialdehyde dehydrogenase / glutarate-semialdehyde dehydrogenase: HR38_08705, gabD (HR38_10590); succinate-semialdehyde dehydrogenase: HR38_19560. Alternatively: Succinate semialdehyde + NADP+ + H2O <=> Succinate + NADPH + H+ (R00714, EC 1.2.1.16, 1.2.1.79). Catalysed by succinate-semialdehyde dehydrogenase / glutarate-semialdehyde dehydrogenase: HR38_08705, gabD; succinate-semialdehyde dehydrogenase: HR38_19560.

Further reactions:
* Acetyl-CoA <=> Acetoacetyl-CoA. 2 Acetyl-CoA <=> CoA + Acetoacetyl-CoA (R00238, EC 2.3.1.9). Catalysed by acetyl-CoA C-acetyltransferase: HR38_00255, HR38_00485.
* Succinate <=> Fumarate. Quinone + Succinate <=> Hydroquinone + Fumarate (R02164, EC 1.3.5.1). Catalysed by succinate dehydrogenase flavoprotein subunit: sdhA (HR38_13355); succinate dehydrogenase iron-sulfur subunit: sdhB (HR38_13360); succinate dehydrogenase cytochrome b subunit: sdhC (HR38_13345); succinate dehydrogenase membrane anchor subunit: sdhD (HR38_13350); succinate dehydrogenase flavoprotein subunit: HR38_07470; succinate dehydrogenase iron-sulfur subunit: HR38_07465; succinate dehydrogenase subunit C: HR38_07460; succinate dehydrogenase subunit D: HR38_07455.
* (R)-Malate <=> Pyruvate. (R)-Malate + NAD+ <=> Pyruvate + CO2 + NADH + H+ (R00215, EC 1.1.1.83). Catalysed by tartrate dehydrogenase/decarboxylase / D-malate dehydrogenase: HR38_15425.
* Pyruvate => Acetyl-CoA. Acetyl-CoA + Formate <=> CoA + Pyruvate (R00212, EC 2.3.1.54). Catalysed by formate C-acetyltransferase: HR38_14495.
* Pyruvate => (S)-2-Acetolactate. (S)-2-Acetolactate + CO2 <=> 2 Pyruvate (R00226, EC 2.2.1.6). Catalysed by acetolactate synthase I/II/III large subunit: HR38_20690, HR38_09595, HR38_04925, HR38_06025; acetolactate synthase I/III small subunit: ilvH (HR38_09600), HR38_04920; acetolactate synthase II small subunit: ilvM (HR38_29710), ilvM (HR38_06030).
* (S)-2-Acetolactate => (R)-Acetoin. (S)-2-Acetolactate <=> (R)-Acetoin + CO2 (R02948, EC 4.1.1.5). Catalysed by acetolactate decarboxylase: HR38_20685.
* (R)-Acetoin <=> (R,R)-Butane-2,3-diol. (R,R)-Butane-2,3-diol + NAD+ <=> (R)-Acetoin + NADH + H+ (R02946, EC 1.1.1.4). Catalysed by meso-butanediol dehydrogenase / (S,S)-butanediol dehydrogenase / diacetyl reductase: HR38_20695, HR38_00405, HR38_12585.
* Diacetyl => (R)-Acetoin. (R)-Acetoin + NAD+ <=> Diacetyl + NADH + H+ (R02855, EC 1.1.1.303). Catalysed by meso-butanediol dehydrogenase / (S,S)-butanediol dehydrogenase / diacetyl reductase: HR38_20695, HR38_00405, HR38_12585.
* Diacetyl => (S)-Acetoin. Diacetyl + NADH + H+ <=> (S)-Acetoin + NAD+ (R09078, EC 1.1.1.304). Catalysed by meso-butanediol dehydrogenase / (S,S)-butanediol dehydrogenase / diacetyl reductase: HR38_20695, HR38_00405, HR38_12585.
* (S)-Acetoin <=> (S,S)-Butane-2,3-diol. (S,S)-Butane-2,3-diol + NAD+ <=> (S)-Acetoin + NADH + H+ (R03707, EC 1.1.1.76). Catalysed by meso-butanediol dehydrogenase / (S,S)-butanediol dehydrogenase / diacetyl reductase: HR38_20695, HR38_00405, HR38_12585.
* Pyruvate => Acetyl-CoA. 2 Reduced ferredoxin + Acetyl-CoA + CO2 + 2 H+ <=> 2 Oxidized ferredoxin + Pyruvate + CoA (R01196, EC 1.2.7.1). Catalysed by pyruvate-ferredoxin/flavodoxin oxidoreductase: HR38_17425, HR38_23000.
* Butanal => Butanoyl-CoA. Butanal + CoA + NAD+ <=> Butanoyl-CoA + NADH + H+ (R01172, EC 1.2.1.10). Catalysed by acetaldehyde dehydrogenase / alcohol dehydrogenase: HR38_21320; acetaldehyde dehydrogenase: HR38_20970.
* Crotonoyl-CoA => Butanoyl-CoA. Butanoyl-CoA + NAD+ <=> Crotonoyl-CoA + NADH + H+ (R01171, EC 1.3.1.44). Catalysed by enoyl-[acyl-carrier protein] reductase / trans-2-enoyl-CoA reductase (NAD+): HR38_29650.
* Crotonoyl-CoA <=> (S)-3-Hydroxybutanoyl-CoA. (S)-3-Hydroxybutanoyl-CoA <=> Crotonoyl-CoA + H2O (R03026, EC 4.2.1.17). Catalysed by enoyl-CoA hydratase: HR38_17775; 3-hydroxyacyl-CoA dehydrogenase / enoyl-CoA hydratase / 3-hydroxybutyryl-CoA epimerase: fadJ (HR38_24785); 3-hydroxyacyl-CoA dehydrogenase / enoyl-CoA hydratase / 3-hydroxybutyryl-CoA epimerase / enoyl-CoA isomerase: fadB (HR38_06440).
* (S)-3-Hydroxybutanoyl-CoA <=> Acetoacetyl-CoA. (S)-3-Hydroxybutanoyl-CoA + NAD+ <=> Acetoacetyl-CoA + NADH + H+ (R01975, EC 1.1.1.35). Catalysed by 3-hydroxyacyl-CoA dehydrogenase / enoyl-CoA hydratase / 3-hydroxybutyryl-CoA epimerase: fadJ; 3-hydroxyacyl-CoA dehydrogenase / enoyl-CoA hydratase / 3-hydroxybutyryl-CoA epimerase / enoyl-CoA isomerase: fadB.
* (S)-3-Hydroxybutanoyl-CoA <=> Acetoacetyl-CoA. (S)-3-Hydroxybutanoyl-CoA + NADP+ <=> Acetoacetyl-CoA + NADPH + H+ (R01976, EC 1.1.1.157). Catalysed by 3-hydroxybutyryl-CoA dehydrogenase: HR38_17785.
* (S)-3-Hydroxybutanoyl-CoA <=> (R)-3-Hydroxybutanoyl-CoA (R03276, EC 5.1.2.3). Catalysed by 3-hydroxyacyl-CoA dehydrogenase / enoyl-CoA hydratase / 3-hydroxybutyryl-CoA epimerase: fadJ; 3-hydroxyacyl-CoA dehydrogenase / enoyl-CoA hydratase / 3-hydroxybutyryl-CoA epimerase / enoyl-CoA isomerase: fadB.
* Glutaconyl-1-CoA => Crotonoyl-CoA. Glutaconyl-1-CoA <=> Crotonoyl-CoA + CO2 (R03028, EC 1.3.8.6, 7.2.4.5). Catalysed by carboxybiotin decarboxylase: HR38_02500, HR38_09335.
* meso-2,3-Butanediol <=> (R)-Acetoin. meso-2,3-Butanediol + NAD+ <=> (R)-Acetoin + NADH + H+ (R10505, EC 1.1.1.-). Catalysed by meso-butanediol dehydrogenase / (S,S)-butanediol dehydrogenase / diacetyl reductase: HR38_20695, HR38_00405, HR38_12585.

Compounds on the reference map, across all species:
Pyruvate; Acetyl-CoA; L-Glutamate; 2-Oxoglutarate; Succinate; Succinyl-CoA; Fumarate; Methanol; Butanoyl-CoA; Acetoacetate; Acetone; Succinate semialdehyde; Butanoic acid; Acetoacetyl-CoA; 4-Aminobutanoate; (S)-3-Hydroxy-3-methylglutaryl-CoA; (R)-Malate; Diacetyl; (R)-Acetoin; Crotonoyl-CoA; 4-Hydroxybutanoic acid; (R)-3-Hydroxybutanoate; (S)-3-Hydroxybutanoyl-CoA; Maleic acid; Butanal; (S)-Acetoin; Propan-2-ol; Vinylacetyl-CoA; Glutaconyl-1-CoA; Butanoylphosphate; 2-Hydroxyglutarate; (R,R)-Butane-2,3-diol; (S,S)-Butane-2,3-diol; 2-Hydroxyglutaryl-CoA; (R)-3-Hydroxybutanoyl-CoA; (R)-3-((R)-3-Hydroxybutanoyloxy)butanoate; (S)-2-Acetolactate; 1-Butanol; Poly-beta-hydroxybutyrate; 3-Butynoate; 3-Butyn-1-al; 3-Butyn-1-ol; 4-Hydroxybutyryl-CoA; Methyl acetate; meso-2,3-Butanediol; Propane; Butane

This pathway is Butanoate metabolism - Klebsiella michiganensis M1.
KEGG pathway kom00650
Class: Metabolism > Carbohydrate metabolism

Related pathways:
* Glycolysis / Gluconeogenesis; Citrate cycle (TCA cycle); Alanine, aspartate and glutamate metabolism; Arginine and proline metabolism; Pyruvate metabolism; Vitamin B6 metabolism
